A KEGG organism pathway
Organism: Pseudomonas protegens CHA0 (Prokaryotes > Bacteria > other Gammaproteobacteria > Pseudomonas)
Derived from the reference map by orthology, which does not show that the pathway is active here.

## Reaction sequence 1 (genes listed for only part of it)
1. D-Glyceraldehyde 3-phosphate + Pyruvate <=> 1-Deoxy-D-xylulose 5-phosphate. Pyruvate + D-Glyceraldehyde 3-phosphate <=> 1-Deoxy-D-xylulose 5-phosphate + CO2 (R05636, EC 2.2.1.7). Catalysed by 1-deoxy-D-xylulose-5-phosphate synthase: dxs (PFLCHA0_c54630).
2. 1-Deoxy-D-xylulose 5-phosphate => 2-C-Methyl-D-erythritol 4-phosphate. 2-C-Methyl-D-erythritol 4-phosphate + NADP+ <=> 1-Deoxy-D-xylulose 5-phosphate + NADPH + H+ (R05688, EC 1.1.1.267). Catalysed by 1-deoxy-D-xylulose-5-phosphate reductoisomerase: dxr (PFLCHA0_c12020).
3. 2-C-Methyl-D-erythritol 4-phosphate => 4-(Cytidine 5'-diphospho)-2-C-methyl-D-erythritol. 2-C-Methyl-D-erythritol 4-phosphate + CTP <=> 4-(Cytidine 5'-diphospho)-2-C-methyl-D-erythritol + Diphosphate (R05633, EC 2.7.7.60). Catalysed by 2-C-methyl-D-erythritol 4-phosphate cytidylyltransferase: ispD (PFLCHA0_c12190).
4. 4-(Cytidine 5'-diphospho)-2-C-methyl-D-erythritol => 2-Phospho-4-(cytidine 5'-diphospho)-2-C-methyl-D-erythritol. 4-(Cytidine 5'-diphospho)-2-C-methyl-D-erythritol + ATP <=> 2-Phospho-4-(cytidine 5'-diphospho)-2-C-methyl-D-erythritol + ADP (R05634, EC 2.7.1.148). Catalysed by 4-diphosphocytidyl-2-C-methyl-D-erythritol kinase: ispE (PFLCHA0_c51230).
5. 2-Phospho-4-(cytidine 5'-diphospho)-2-C-methyl-D-erythritol => 2-C-Methyl-D-erythritol 2,4-cyclodiphosphate. 2-Phospho-4-(cytidine 5'-diphospho)-2-C-methyl-D-erythritol <=> 2-C-Methyl-D-erythritol 2,4-cyclodiphosphate + CMP (R05637, EC 4.6.1.12). Catalysed by 2-C-methyl-D-erythritol 2,4-cyclodiphosphate synthase: ispF (PFLCHA0_c12230).
6. 2-C-Methyl-D-erythritol 2,4-cyclodiphosphate => 1-Hydroxy-2-methyl-2-butenyl 4-diphosphate. 2-C-Methyl-D-erythritol 2,4-cyclodiphosphate + 2 Reduced ferredoxin <=> 1-Hydroxy-2-methyl-2-butenyl 4-diphosphate + H2O + 2 Oxidized ferredoxin (R08689, EC 1.17.7.1). Catalysed by (E)-4-hydroxy-3-methylbut-2-enyl-diphosphate synthase: ispG (PFLCHA0_c49380). Alternatively: 1-Hydroxy-2-methyl-2-butenyl 4-diphosphate + H2O + Oxidized flavodoxin <=> 2-C-Methyl-D-erythritol 2,4-cyclodiphosphate + Reduced flavodoxin (R10859, EC 1.17.7.3). Catalysed by (E)-4-hydroxy-3-methylbut-2-enyl-diphosphate synthase: ispG.
7. 1-Hydroxy-2-methyl-2-butenyl 4-diphosphate => Isopentenyl diphosphate. 1-Hydroxy-2-methyl-2-butenyl 4-diphosphate + 2 Reduced ferredoxin + 2 H+ <=> Isopentenyl diphosphate + 2 Oxidized ferredoxin + H2O (R05884, EC 1.17.7.4). Catalysed by 4-hydroxy-3-methylbut-2-en-1-yl diphosphate reductase: ispH (PFLCHA0_c52920).
8. Isopentenyl diphosphate <=> Dimethylallyl diphosphate. Reaction R01123. No gene is listed for this step.

## Reaction sequence 2
1. Dimethylallyl diphosphate + Isopentenyl diphosphate => Geranyl diphosphate. Dimethylallyl diphosphate + Isopentenyl diphosphate <=> Diphosphate + Geranyl diphosphate (R01658, EC 2.5.1.1). Catalysed by geranylgeranyl diphosphate synthase, type II: ispA (PFLCHA0_c54620).
2. Geranyl diphosphate + Isopentenyl diphosphate => trans,trans-Farnesyl diphosphate. Geranyl diphosphate + Isopentenyl diphosphate <=> Diphosphate + trans,trans-Farnesyl diphosphate (R02003, EC 2.5.1.10). Catalysed by geranylgeranyl diphosphate synthase, type II: ispA.
3. trans,trans-Farnesyl diphosphate + Isopentenyl diphosphate => Geranylgeranyl diphosphate. trans,trans-Farnesyl diphosphate + Isopentenyl diphosphate <=> Diphosphate + Geranylgeranyl diphosphate (R02061, EC 2.5.1.29). Catalysed by geranylgeranyl diphosphate synthase, type II: ispA.

## Further reactions
  Acetyl-CoA <=> Acetoacetyl-CoA. 2 Acetyl-CoA <=> CoA + Acetoacetyl-CoA (R00238, EC 2.3.1.16, 2.3.1.9). Catalysed by acetyl-CoA C-acetyltransferase: fadI1 (PFLCHA0_c07150), fadA2 (PFLCHA0_c18720), atoB1 (PFLCHA0_c23860), fadI2 (PFLCHA0_c29880), thlA1 (PFLCHA0_c30940), thlA2 (PFLCHA0_c35160), PFLCHA0_c36850, atoB2 (PFLCHA0_c52550), fadA1 (PFLCHA0_c15170).
  trans-Anhydromevalonate 5-phosphate => Isopentenyl phosphate. trans-Anhydromevalonate 5-phosphate <=> Isopentenyl phosphate + CO2 (R12895, EC 4.1.1.126). Catalysed by flavin prenyltransferase: PFLCHA0_c54360.
  1-Hydroxy-2-methyl-2-butenyl 4-diphosphate => Dimethylallyl diphosphate. Dimethylallyl diphosphate + 2 Oxidized ferredoxin + H2O <=> 1-Hydroxy-2-methyl-2-butenyl 4-diphosphate + 2 Reduced ferredoxin + 2 H+ (R08210, EC 1.17.7.4). Catalysed by 4-hydroxy-3-methylbut-2-en-1-yl diphosphate reductase: ispH.
  trans,trans-Farnesyl diphosphate => di-trans,poly-cis-Undecaprenyl diphosphate. trans,trans-Farnesyl diphosphate + 8 Isopentenyl diphosphate <=> di-trans,poly-cis-Undecaprenyl diphosphate + 8 Diphosphate (R06447, EC 2.5.1.31). Catalysed by undecaprenyl diphosphate synthase: uppS (PFLCHA0_c12000).
  trans,trans-Farnesyl diphosphate => all-trans-Octaprenyl diphosphate. trans,trans-Farnesyl diphosphate + 5 Isopentenyl diphosphate <=> all-trans-Octaprenyl diphosphate + 5 Diphosphate (R09248, EC 2.5.1.90). Catalysed by octaprenyl-diphosphate synthase: ispB (PFLCHA0_c53040).

## Compounds on the reference map, across all species
Pyruvate; Acetyl-CoA; D-Glyceraldehyde 3-phosphate; Isopentenyl diphosphate; Dimethylallyl diphosphate; Acetoacetyl-CoA; Geranyl diphosphate; Geranylgeranyl diphosphate; (S)-3-Hydroxy-3-methylglutaryl-CoA; (R)-Mevalonate; trans,trans-Farnesyl diphosphate; (R)-5-Phosphomevalonate; (2E,6E)-Farnesol; (R)-5-Diphosphomevalonate; all-trans-Hexaprenyl diphosphate; cis-1,4-Polyisoprene; 2-trans,6-trans-Farnesal; all-trans-Nonaprenyl diphosphate; all-trans-Octaprenyl diphosphate; all-trans-Heptaprenyl diphosphate; Protein C-terminal S-farnesyl-L-cysteine; di-trans,poly-cis-Undecaprenyl diphosphate; Protein C-terminal S-farnesyl-L-cysteine methyl ester; Phytyl diphosphate; ditrans,polycis-Polyprenyl diphosphate; Polyprenol; 2-C-Methyl-D-erythritol 4-phosphate; 4-(Cytidine 5'-diphospho)-2-C-methyl-D-erythritol; 2-Phospho-4-(cytidine 5'-diphospho)-2-C-methyl-D-erythritol; 1-Deoxy-D-xylulose 5-phosphate; 2-C-Methyl-D-erythritol 2,4-cyclodiphosphate; 1-Hydroxy-2-methyl-2-butenyl 4-diphosphate; Isoprene; 2-cis,6-trans-Farnesyl diphosphate; all-trans-Decaprenyl diphosphate; trans,octacis-Decaprenyl diphosphate; Farnesylcysteine; 2-cis,6-cis-Farnesyl diphosphate; tritrans,heptacis-Undecaprenyl diphosphate; trans,polycis-Polyprenyl diphosphate; S-Farnesyl protein; trans,trans-Farnesyl phosphate; Isopentenyl phosphate; (R)-Mevalonate 3-phosphate; (R)-Mevalonate 3,5-bisphosphate; trans-Anhydromevalonate 5-phosphate

The pathway described above: Terpenoid backbone biosynthesis - Pseudomonas protegens CHA0
KEGG pathway pprc00900
Class: Metabolism > Metabolism of terpenoids and polyketides

Terpenoids, also known as isoprenoids, are a large class of natural products consisting of isoprene (C5) units. There are two biosynthetic pathways, the mevalonate pathway and the non-mevalonate pathway or the MEP/DOXP pathway, for the terpenoid building blocks: isopentenyl diphosphate (IPP) and dimethylallyl diphosphate (DMAPP). The action of prenyltransferases then generates higher-order building blocks: geranyl diphosphate (GPP), farsenyl diphosphate (FPP), and geranylgeranyl diphosphate (GGPP), which are the precursors of monoterpenoids (C10), sesquiterpenoids (C15), and diterpenoids (C20), respectively. Condensation of these building blocks gives rise to the precursors of sterols (C30) and carotenoids (C40). The MEP/DOXP pathway is absent in higher animals and fungi, but in green plants the MEP/DOXP and mevalonate pathways co-exist in separate cellular compartments. The MEP/DOXP pathway, operating in the plastids, is responsible for the formation of essential oil monoterpenes and linalyl acetate, some sesquiterpenes, diterpenes, and carotenoids and phytol. The mevalonate pathway, operating in the cytosol, gives rise to triterpenes, sterols, and most sesquiterpenes.

## Related pathways
  Glycolysis / Gluconeogenesis; Ubiquinone and other terpenoid-quinone biosynthesis; Cysteine and methionine metabolism
